2702.522 (emmamglass/bacterialvaginosis_interactions): Riboflavin metabolism
Organism: Gardnerella vaginalis
4 reactions and 3 genes.
The model file names no subsystems; reactions are grouped by the subsystem or pathway that their identifiers have in BiGG, VMH, KEGG or MetaCyc, so a group may be only a fragment of its pathway.
Gene identifiers with a prefix, such as gvg:HMPREF0421_20346, appear to be sequence matches in KEGG and can belong to other species.

- Riboflavin + ATP <=> FMN + ADP in the cytosol. ATP:riboflavin 5'-phosphotransferase (EC 2.7.1.26), encoded by gvg:HMPREF0421_20346 or sbr:SY1_23010.
- ATP + FMN => FAD + PPi in the cytosol. ATP:FMN adenylyltransferase (EC 2.7.7.2), encoded by gvg:HMPREF0421_20346 or sbr:SY1_23010.
- 5-Amino-6--5-phosphoribitylaminouracil + H2O => 4--1-D-Ribitylamino-5-aminouracil + Phosphate in the cytosol. 5-amino-6-(5-phosphoribitylamino)uracil phosphatase (EC 3.1.3.-, 3.1.3.104), encoded by clt:CM240_0372.
- H2O + FAD => AMP + FMN + 2 H+ in the cytosol. Fad Pyrophosphatase (EC 3.6.1.18, 3.6.1.9), no gene assigned.